A KEGG organism pathway
Organism: Apibacter sp. B3706
The steps and any description are KEGG's general ones. This genome's genes are matched to them by orthology.
Only part of this genome's gene assignments is listed here.

Reactions:
  Enzyme N6-(dihydrolipoyl)lysine <=> Enzyme N6-(lipoyl)lysine. Enzyme N6-(dihydrolipoyl)lysine + NAD+ <=> Enzyme N6-(lipoyl)lysine + NADH + H+ (R07618, EC 1.8.1.4). Catalysed by dihydrolipoyl dehydrogenase: lpdA (G8C41_01690), lpdA (G8C41_04260).
  Phosphoenolpyruvate => Pyruvate. ATP + Pyruvate <=> ADP + Phosphoenolpyruvate (R00200, EC 2.7.1.40). Catalysed by pyruvate kinase: pyk (G8C41_08060).
  Phosphoenolpyruvate => Pyruvate. Nucleoside triphosphate + Pyruvate <=> NDP + Phosphoenolpyruvate (R02320, EC 2.7.1.40). Catalysed by pyruvate kinase: pyk.
  (S)-Malate <=> Fumarate. (S)-Malate <=> Fumarate + H2O (R01082, EC 4.2.1.2). Catalysed by fumarate hydratase, class II: fumC (G8C41_06180).

The pathway described above: Pyruvate metabolism - Apibacter sp. B3706
KEGG pathway apic00620
Class: Metabolism > Carbohydrate metabolism
